chorismate biosynthesis from 3-dehydroquinate in an organism or community that the file does not name
Subsystem of output_orthofinder_from_UTI89 (PaulineGHG/aucomana), a genome-scale metabolic model of an organism or community that the file does not name. It holds 5 reactions and 7 genes.

- 3-dehydroquinate ⇌ 3-dehydroshikimate + H2O in the cytosol. 3-dehydroquinate dehydratase, encoded by ECIAI1_1746.
- H+ + 3-dehydroshikimate + NADPH → shikimate + NADP+ in the cytosol. shikimate 5-dehydrogenase, encoded by (ECIAI1_1745) or (ECIAI1_3431).
- shikimate + ATP → H+ + shikimate 3-phosphate + ADP in the cytosol. shikimate kinase II, encoded by (ECIAI1_3528) or (ECIAI1_0388).
- shikimate 3-phosphate + phosphoenolpyruvate ⇌ 5-enolpyruvoyl-shikimate 3-phosphate + phosphate in the cytosol. 3-phosphoshikimate 1-carboxyvinyltransferase, encoded by ECIAI1_0948.
- 5-enolpyruvoyl-shikimate 3-phosphate → chorismate + phosphate in the cytosol. chorismate synthase, encoded by ECIAI1_2406.